One subsystem of SRR9205964.asm1 (Gibbons-Lab/2021_microbiome_course_data), a genome-scale metabolic model of an organism or community that the file does not name: 12 reactions and 12 genes.
The model file names no subsystems; reactions are grouped by the subsystem or pathway that their identifiers have in BiGG, VMH, KEGG or MetaCyc, so a group may be only a fragment of its pathway.

1. Aconitate hydratase, EC 4.2.1.3
   Citrate <=> Isocitrate  (cytosol)
   Genes: k141_50_26 or (k141_50_25 and k141_50_26)
   Rhea 10336, 10337; KEGG R01324; MetaNetX MNXR95384

2. Aconitase (half-reaction B, Isocitrate hydro-lyase), EC 4.2.1.3
   Cis-Aconitate + H2O <=> Isocitrate  (cytosol)
   Genes: k141_50_26
   Rhea 22144, 22145; KEGG R01900; MetaNetX MNXR95387

3. Isocitrate dehydrogenase (NADP), EC 1.1.1.42
   Isocitrate + NADP+ <=> 2-Oxoglutarate + CO2 + NADPH  (cytosol)
   Genes: k141_50_28
   Rhea 19629, 19630; KEGG R00267; MetaNetX MNXR100781

4. 2-Oxogluterate dehydrogenase, EC 1.2.1.52, 1.2.4.2, 1.8.1.4, 2.3.1.61
   2-Oxoglutarate + CoA + NAD+ => CO2 + NADH + Succinyl-CoA  (cytosol)
   Genes: k141_0_1 or k141_30_54 or (k141_0_1 and k141_30_54)
   Rhea 27786, 27787; KEGG R08549; MetaNetX MNXR95655

5. MNXR84838
   2-Oxoglutarate + CoA + 2 Oxidized ferredoxin => CO2 + 2 Reduced ferredoxin + H+ + Succinyl-CoA  (cytosol)
   Genes: k141_60_261 and k141_60_262

6. Aconitase (half-reaction A, Citrate hydro-lyase), EC 4.2.1.3
   Citrate <=> Cis-Aconitate + H2O  (cytosol)
   Genes: k141_50_26
   Rhea 10228, 10229; KEGG R01325; MetaNetX MNXR95386

7. FRD, EC 1.3.5.1
   FADH2 + Fumarate => FAD + Succinate  (cytosol)
   Genes: k141_35_108
   Rhea 30343, 30344; KEGG R00408; MetaNetX MNXR99636

8. Fumarate reductase
   Fumarate + Menaquinol 8 => Menaquinone 8 + Succinate  (cytosol)
   Genes: k141_35_108 or k141_6_25 or (k141_35_108 and k141_6_25)
   Rhea 29215, 29216; MetaNetX MNXR99637

9. Fumarate reductase, EC 1.3.99.1
   2-Demethylmenaquinol 8 + Fumarate => 2-Demethylmenaquinone 8 + Succinate  (cytosol)
   Genes: k141_35_108 or k141_6_25 or (k141_35_108 and k141_6_25)
   MetaNetX MNXR99639

10. Fumarase, EC 4.2.1.2
   Fumarate + H2O <=> L-Malate  (cytosol)
   Genes: k141_30_50 or k141_48_35
   Rhea 12460, 12461; KEGG R01082; MetaNetX MNXR99705

11. Malate dehydrogenase, EC 1.1.1.299, 1.1.1.37
   L-Malate + NAD+ <=> H+ + NADH + Oxaloacetate  (cytosol)
   Genes: k141_35_81
   Rhea 21432, 21433; KEGG R00342; MetaNetX MNXR101439

12. Succinate dehydrogenase, EC 1.3.5.1
   FADH2 + Fumarate => FAD + Succinate  (cytosol)
   Genes: k141_35_108 or k141_6_25
   Rhea 30343, 30344; KEGG R00408; MetaNetX MNXR99636

Genes: k141_50_26, k141_50_25, k141_0_1, k141_30_54, k141_35_108, k141_6_25, k141_30_50, k141_48_35, k141_50_28, k141_60_261, k141_60_262, k141_35_81

Subsystem: Citric Acid Cycle